One subsystem of GCF_964241105.1 (pascalaldo/bigg_models_data), a genome-scale metabolic model of an organism or community that the file does not name: 8 reactions and 16 genes.
The model file names no subsystems; reactions are grouped by the subsystem or pathway that their identifiers have in BiGG, VMH, KEGG or MetaCyc, so a group may be only a fragment of its pathway.

1. ATP synthase (four protons for one ATP) (periplasm), EC 3.6.3.14
   ADP [cytosol] + 4 H+ [periplasm] + Phosphate [cytosol] <=> ATP [cytosol] + H2O [cytosol] + 3 H+ [cytosol]
   Genes: CLOINNGCF_964241105_03555 or (CLOINNGCF_964241105_03555 and CLOINNGCF_964241105_03560)

2. Calcium transport via ABC system, EC 3.6.3.8
   ATP [cytosol] + Calcium [extracellular space] + H2O [cytosol] => ADP [cytosol] + Calcium [cytosol] + H+ [cytosol] + Phosphate [cytosol]
   Genes: CLOINNGCF_964241105_08670 or CLOINNGCF_964241105_13795

3. Nitrate reductase (Ubiquinol-8) (periplasm)
   2 H+ [cytosol] + Nitrate [cytosol] + Ubiquinol-8 [cytosol] => H2O [cytosol] + 2 H+ [periplasm] + Nitrite [cytosol] + Ubiquinone-8 [cytosol]

4. Nitrite Reductase (NADH), EC 1.7.1.15, 1.7.1.4
   5 H+ + 3 NADH + Nitrite => 2 H2O + 3 NAD+ + Ammonium  (cytosol)
   Genes: CLOINNGCF_964241105_00545 or CLOINNGCF_964241105_01645

5. Quinol monooxygenase (Ubiquinol-8)
   2 O2 + Ubiquinol-8 => 2 H+ + 2 Superoxide anion + Ubiquinone-8  (cytosol)

6. Thioredoxin reductase (NADPH), EC 1.6.4.5, 1.8.1.9
   H+ + NADPH + Oxidized thioredoxin => NADP+ + Reduced thioredoxin  (cytosol)
   Genes: CLOINNGCF_964241105_01135 or CLOINNGCF_964241105_03985 or CLOINNGCF_964241105_03990 or CLOINNGCF_964241105_06095 or CLOINNGCF_964241105_08535 or CLOINNGCF_964241105_09165 or CLOINNGCF_964241105_11740 or CLOINNGCF_964241105_11745

7. Cytochrome oxidase bd (menaquinol-8: 2 protons) (periplasm)
   2 H+ [cytosol] + Menaquinol 8 [cytosol] + 0.5 O2 [cytosol] => H2O [cytosol] + 2 H+ [periplasm] + Menaquinone 8 [cytosol]
   Genes: CLOINNGCF_964241105_03800

8. NADPH Quinone Reductase (Menaquinone-8)
   H+ + Menaquinone 8 + NADPH => Menaquinol 8 + NADP+  (cytosol)
   Genes: CLOINNGCF_964241105_05350

Subsystem: Oxidative Phosphorylation